One subsystem of P3_A9 (Mvgnu/glyclact), a genome-scale metabolic model of an organism or community that the file does not name: 40 reactions and 15 genes.
The model file names no subsystems; reactions are grouped by the subsystem or pathway that their identifiers have in BiGG, VMH, KEGG or MetaCyc, so a group may be only a fragment of its pathway.

1. 2-Acetolactate methylmutase
   (S)-2-Acetolactate => 2-Oxo-3-hydroxyisovalerate  (cytosol)
   Genes: IEIDKBMP_02041

2. (R)-2,3-Dihydroxy-3-methylbutanoate:NADP+ oxidoreductase
   (R)-2,3-Dihydroxy-3-methylbutanoate + NADP+ <=> 2-Oxo-3-hydroxyisovalerate + H+ + NADPH  (cytosol)
   Genes: IEIDKBMP_02041

3. Acetolactate synthase, EC 2.2.1.6
   (S)-2-Acetolactate + Thiamine diphosphate <=> Hydroxy ethyl Thiamin diphosphate + Pyruvate  (cytosol)

4. O3-Acetyl-L-serine acetate-lyase (adding hydrogen sulfide)
   O-Acetyl-L-serine + Reduced thioredoxin + Thiosulfate => Acetate + L-Cysteine + Sulfite + Oxidized thioredoxin + H+  (cytosol)
   Genes: IEIDKBMP_05856

5. Gly-Cys aminopeptidase
   Gly-Cys + H2O <=> L-Cysteine + Glycine + H+  (cytosol)
   Genes: IEIDKBMP_03704

6. Aminopeptidase
   Gly asn L + H2O <=> L-Asparagine + Glycine  (cytosol)
   Genes: IEIDKBMP_03704

7. Aminopeptidase
   Gly asp L + H2O <=> L-Aspartate + Glycine  (cytosol)
   Genes: IEIDKBMP_03704

8. Aminopeptidase
   Ala L asp L + H2O <=> L-Alanine + L-Aspartate  (cytosol)
   Genes: IEIDKBMP_03704

9. L-alanine dehydrogenase, EC 1.4.1.1
   L-Alanine + H2O + NAD+ => H+ + NADH + Ammonium + Pyruvate  (cytosol)
   Genes: IEIDKBMP_04199

10. Aminopeptidase
   Ala-Gln + H2O <=> L-Alanine + L-Glutamine  (cytosol)
   Genes: IEIDKBMP_03704

11. Aminopeptidase
   H2O + H+ + Met L ala L C8H16N2O3S <=> L-Alanine + L-Methionine  (cytosol)
   Genes: IEIDKBMP_03704

12. Aminopeptidase
   Ala-L-Thr-L + H2O <=> L-Alanine + L-Threonine  (cytosol)
   Genes: IEIDKBMP_03704

13. Aminopeptidase
   L-alanylglycine + H2O <=> L-Alanine + Glycine  (cytosol)
   Genes: IEIDKBMP_03704

14. Aminopeptidase
   Ala L glu L + H2O <=> L-Alanine + L-Glutamate  (cytosol)
   Genes: IEIDKBMP_03704

15. Aminopeptidase
   Ala-Leu + H2O <=> L-Alanine + L-Leucine  (cytosol)
   Genes: IEIDKBMP_03704

16. Aminopeptidase
   Ala-His + H2O <=> L-Alanine + L-Histidine  (cytosol)
   Genes: IEIDKBMP_03704

17. Gly-Leu aminopeptidase
   Gly-Leu + H2O <=> Glycine + L-Leucine + H+  (cytosol)
   Genes: IEIDKBMP_03704

18. Aminopeptidase
   Gly-Gln + H2O <=> L-Glutamine + Glycine  (cytosol)
   Genes: IEIDKBMP_03704

19. Carbamoyl-phosphate synthase (glutamine-hydrolysing)
   2 ATP + L-Glutamine + H2O + Bicarbonate => 2 ADP + Carbamoyl phosphate + L-Glutamate + 2 H+ + Phosphate  (cytosol)
   Genes: IEIDKBMP_03922

20. Aminopeptidase
   Gly glu L + H2O <=> L-Glutamate + Glycine  (cytosol)
   Genes: IEIDKBMP_03704

21. Ornithine transacetylase, EC 2.3.1.35
   N2-Acetyl-L-ornithine + L-Glutamate <=> N-Acetyl-L-glutamate + Ornithine  (cytosol)
   Genes: IEIDKBMP_05920

22. Aminopeptidase
   Gly-Met + H2O <=> Glycine + L-Methionine  (cytosol)
   Genes: IEIDKBMP_03704

23. Gly-Phe aminopeptidase
   Gly-Phe + H2O <=> Glycine + L-Phenylalanine + H+  (cytosol)
   Genes: IEIDKBMP_03704

24. Gly-Try aminopeptidase
   Gly-Tyr + H2O <=> Glycine + L-Tyrosine + H+  (cytosol)
   Genes: IEIDKBMP_03704

25. Pyridoxal-5-phosphate synthase
   Glyceraldehyde 3-phosphate + L-Glutamine + Alpha-D-Ribose 5-phosphate => L-Glutamate + 3 H2O + H+ + Phosphate + Pyridoxal 5'-phosphate  (cytosol)
   Genes: IEIDKBMP_06224

26. Pyridoxal-5-phosphate synthase
   Glyceraldehyde 3-phosphate + L-Glutamine + D-Ribulose 5-phosphate => L-Glutamate + 3 H2O + H+ + Phosphate + Pyridoxal 5'-phosphate  (cytosol)
   Genes: IEIDKBMP_02396 and IEIDKBMP_06223

27. Phospho-threonine phosphatase
   H2O + L-Threonine O-3-phosphate <=> Phosphate + L-Threonine  (cytosol)
   Genes: IEIDKBMP_03807

28. Aminopeptidase
   Gly pro L C7H12N2O3 + H2O => Glycine + H+ + L-Proline  (cytosol)
   Genes: IEIDKBMP_03704

29. Aminopeptidase
   H2O + Proline-histidine-glutamine tripeptide => L-Glutamate + L-Histidine + L-Proline  (cytosol)
   Genes: IEIDKBMP_03704

30. Aminopeptidase
   H2O + Lysine-glutamine-glycine tripeptide => L-Glutamate + Glycine + L-Lysine  (cytosol)
   Genes: IEIDKBMP_03704

31. Aminopeptidase
   Glycine-glycine-glutamine tripeptide + H2O => L-Glutamine + 2 Glycine  (cytosol)
   Genes: IEIDKBMP_03704

32. Aminopeptidase
   H2O + Serine-glutamine-glycine tripeptide => L-Glutamate + Glycine + L-Serine  (cytosol)
   Genes: IEIDKBMP_03704

33. 3',5'-bisphosphate nucleotidase
   H2O + Adenosine 3',5'-bisphosphate => AMP + Phosphate  (cytosol)

34. Carboxyspermidine dehydrogenase, EC 1.5.1.43
   L-Aspartate 4-semialdehyde + H+ + NADPH + Putrescine => Carboxyspermidine + H2O + NADP+  (cytosol)
   Genes: IEIDKBMP_02521

35. Carboxynorspermidine decarboxylase, EC 4.1.1.96
   Carboxyspermidine + H+ => CO2 + Spermidine  (cytosol)
   Genes: IEIDKBMP_02520

36. 3-deoxy-D-arabino-heptulosonate 7-phosphate synthetase
   D-Erythrose 4-phosphate + H2O + Phosphoenolpyruvate => 2-Dehydro-3-deoxy-D-arabino-heptonate 7-phosphate + Phosphate  (cytosol)
   Genes: IEIDKBMP_00721

37. 5-methyltetrahydropteroyltriglutamate methyltransferase
   S-Adenosyl-L-homocysteine + H+ + 5 Methyltetrahydropteroyltri L glutamate C25H36N8O12 <=> S-Adenosyl-L-methionine + Tetrahydropteroyltri L glutamate C24H34N8O12  (cytosol)
   Genes: IEIDKBMP_03384

38. 3-phosphoshikimate 1-carboxyvinyltransferase
   Phosphoenolpyruvate + Shikimate 5-phosphate <=> 5-O-(1-Carboxyvinyl)-3-phosphoshikimate + Phosphate  (cytosol)

39. Threonine synthase
   H2O + O-Phospho-L-homoserine => Phosphate + L-Threonine  (cytosol)
   Genes: IEIDKBMP_06171

40. Phenylpyruvate oxidation chemical
   O2 + Phenylpyruvate => Benzaldehyde + H+ + Oxalate  (cytosol)

Genes: IEIDKBMP_02041, IEIDKBMP_05856, IEIDKBMP_04199, IEIDKBMP_03704, IEIDKBMP_03922, IEIDKBMP_02520, IEIDKBMP_02521, IEIDKBMP_00721, IEIDKBMP_03384, IEIDKBMP_05920, IEIDKBMP_06224, IEIDKBMP_02396, IEIDKBMP_06223, IEIDKBMP_03807, IEIDKBMP_06171

Subsystem: Amino Acid Metabolism